One subsystem of ecModel_batch (SysBioChalmers/EnzymeConstrained_humanModels), a genome-scale metabolic model of Homo sapiens: 29 reactions and 11 genes.

- linoleoyl-CoA + O2 → pmet_HMR_3301 in the peroxisome. (arm), encoded by ACOX3 or ACOX1.
- 12.8601 prot_O15254 [extracellular] + pmet_HMR_3301 [peroxisome] → H2O2 [peroxisome] + trans,cis,cis-2,9,12-octadecatrienoyl-CoA [peroxisome]. (No1), encoded by ACOX3.
- H2O [peroxisome] + trans,cis,cis-2,9,12-octadecatrienoyl-CoA [peroxisome] + 1.5288e-07 prot_P40939 [extracellular] + 1.5288e-07 prot_Q08426 [extracellular] + 1.5288e-07 prot_O75521 [extracellular] + 1.5288e-07 prot_P42126 [extracellular] → (3S)-3-hydroxylinoleoyl-CoA [peroxisome]. (No1), encoded by HADHA and EHHADH and ECI1 and ECI2.
- (3S)-3-hydroxylinoleoyl-CoA [peroxisome] + NAD+ [peroxisome] + 1.5288e-07 prot_Q08426 [extracellular] + 1.5288e-07 prot_P09110 [extracellular] + 1.5288e-07 prot_P51659 [extracellular] → 3-oxolinoleoyl-CoA [peroxisome] + H+ [peroxisome] + NADH [peroxisome]. (No1), encoded by ACAA1 and EHHADH and HSD17B4.
- 3-oxolinoleoyl-CoA [peroxisome] + CoA [peroxisome] + 1.8769e-05 prot_P09110 [extracellular] + 1.8769e-05 prot_Q9ULV0 [extracellular] → acetyl-CoA [peroxisome] + cis,cis-palmito-7,10-dienoyl-CoA [peroxisome]. (No1), encoded by ACAA1 and MYO5B.
- cis,cis-palmito-7,10-dienoyl-CoA + O2 → pmet_HMR_3306 in the peroxisome. (arm), encoded by ACOX3 or ACOX1.
- 12.8601 prot_O15254 [extracellular] + pmet_HMR_3306 [peroxisome] → H2O2 [peroxisome] + trans,cis,cis-2,7,10-hexadecatrienoyl-CoA [peroxisome]. (No1), encoded by ACOX3.
- H2O [peroxisome] + trans,cis,cis-2,7,10-hexadecatrienoyl-CoA [peroxisome] + 1.5288e-07 prot_P40939 [extracellular] + 1.5288e-07 prot_Q08426 [extracellular] + 1.5288e-07 prot_O75521 [extracellular] + 1.5288e-07 prot_P42126 [extracellular] → (3S)-3-hydroxy-cis,cis-palmito-7,10-dienoyl-CoA [peroxisome]. (No1), encoded by HADHA and EHHADH and ECI1 and ECI2.
- (3S)-3-hydroxy-cis,cis-palmito-7,10-dienoyl-CoA [peroxisome] + NAD+ [peroxisome] + 1.5288e-07 prot_Q08426 [extracellular] + 1.5288e-07 prot_P09110 [extracellular] + 1.5288e-07 prot_P51659 [extracellular] → 3-oxo-cis,cis-7,10-hexadecadienoyl-CoA [peroxisome] + H+ [peroxisome] + NADH [peroxisome]. (No1), encoded by ACAA1 and EHHADH and HSD17B4.
- 3-oxo-cis,cis-7,10-hexadecadienoyl-CoA [peroxisome] + CoA [peroxisome] + 1.8769e-05 prot_P09110 [extracellular] + 1.8769e-05 prot_Q9ULV0 [extracellular] → acetyl-CoA [peroxisome] + cis,cis-myristo-5,8-dienoyl-CoA [peroxisome]. (No1), encoded by ACAA1 and MYO5B.
- cis,cis-myristo-5,8-dienoyl-CoA + O2 → pmet_HMR_3311 in the peroxisome. (arm), encoded by ACOX3 or ACOX1.
- 12.8601 prot_O15254 [extracellular] + pmet_HMR_3311 [peroxisome] → H2O2 [peroxisome] + trans-2-cis,cis-5,8-tetradecatrienoyl-CoA [peroxisome]. (No1), encoded by ACOX3.
- H2O [peroxisome] + trans-2-cis,cis-5,8-tetradecatrienoyl-CoA [peroxisome] + 1.5288e-07 prot_P40939 [extracellular] + 1.5288e-07 prot_Q08426 [extracellular] + 1.5288e-07 prot_O75521 [extracellular] + 1.5288e-07 prot_P42126 [extracellular] → 3(S)-hydroxy-(5Z,8Z)-tetradecadienoyl-CoA [peroxisome]. (No1), encoded by HADHA and EHHADH and ECI1 and ECI2.
- 3(S)-hydroxy-(5Z,8Z)-tetradecadienoyl-CoA [peroxisome] + NAD+ [peroxisome] + 1.5288e-07 prot_Q08426 [extracellular] + 1.5288e-07 prot_P09110 [extracellular] + 1.5288e-07 prot_P51659 [extracellular] → 3-oxo-cis,cis-5,8-tetradecadienoyl-CoA [peroxisome] + H+ [peroxisome] + NADH [peroxisome]. (No1), encoded by ACAA1 and EHHADH and HSD17B4.
- 3-oxo-cis,cis-5,8-tetradecadienoyl-CoA [peroxisome] + CoA [peroxisome] + 1.8769e-05 prot_P09110 [extracellular] + 1.8769e-05 prot_Q9ULV0 [extracellular] → acetyl-CoA [peroxisome] + cis,cis-3,6-dodecadienoyl-CoA [peroxisome]. (No1), encoded by ACAA1 and MYO5B.
- cis,cis-3,6-dodecadienoyl-CoA [peroxisome] + O2 [peroxisome] + 1.5288e-07 prot_P40939 [extracellular] + 1.5288e-07 prot_Q08426 [extracellular] + 1.5288e-07 prot_O75521 [extracellular] + 1.5288e-07 prot_P42126 [extracellular] → H2O2 [peroxisome] + trans,cis-lauro-2,6-dienoyl-CoA [peroxisome]. (No1), encoded by HADHA and EHHADH and ECI1 and ECI2.
- H2O [peroxisome] + trans,cis-lauro-2,6-dienoyl-CoA [peroxisome] + 1.5288e-07 prot_P40939 [extracellular] + 1.5288e-07 prot_Q08426 [extracellular] + 1.5288e-07 prot_O75521 [extracellular] + 1.5288e-07 prot_P42126 [extracellular] → (3S)-3-hydroxydodec-cis-6-enoyl-CoA [peroxisome]. (No1), encoded by HADHA and EHHADH and ECI1 and ECI2.
- (3S)-3-hydroxydodec-cis-6-enoyl-CoA [peroxisome] + NAD+ [peroxisome] + 1.5288e-07 prot_Q08426 [extracellular] + 1.5288e-07 prot_P09110 [extracellular] + 1.5288e-07 prot_P51659 [extracellular] → 3-oxolaur-6-cis-enoyl-CoA [peroxisome] + H+ [peroxisome] + NADH [peroxisome]. (No1), encoded by ACAA1 and EHHADH and HSD17B4.
- 12.8601 prot_Q15067 [extracellular] + pmet_HMR_3311 [peroxisome] → H2O2 [peroxisome] + trans-2-cis,cis-5,8-tetradecatrienoyl-CoA [peroxisome]. (No2), encoded by ACOX1.
- 12.8601 prot_Q15067 [extracellular] + pmet_HMR_3306 [peroxisome] → H2O2 [peroxisome] + trans,cis,cis-2,7,10-hexadecatrienoyl-CoA [peroxisome]. (No2), encoded by ACOX1.
- 12.8601 prot_Q15067 [extracellular] + pmet_HMR_3301 [peroxisome] → H2O2 [peroxisome] + trans,cis,cis-2,9,12-octadecatrienoyl-CoA [peroxisome]. (No2), encoded by ACOX1.
- 4-cis-decenoyl-CoA → pmet_HMR_3321 in the peroxisome. (arm), encoded by ACOX3 or ACOX1.
- 12.8601 prot_O15254 [extracellular] + pmet_HMR_3321 [peroxisome] → 2-trans-4-cis-decadienoyl-CoA [peroxisome] + 2 H+ [peroxisome]. (No1), encoded by ACOX3.
- 2-trans-4-cis-decadienoyl-CoA + NAD+ → pmet_HMR_3322 in the peroxisome. (arm), encoded by DECR1 or DECR2.
- 6.4094e-05 prot_Q16698 [extracellular] + pmet_HMR_3322 [peroxisome] → H+ [peroxisome] + NADH [peroxisome] + trans-3-decenoyl-CoA [peroxisome]. (No1), encoded by DECR1.
- trans-3-decenoyl-CoA [peroxisome] + 1.5288e-07 prot_P40939 [extracellular] + 1.5288e-07 prot_Q08426 [extracellular] + 1.5288e-07 prot_O75521 [extracellular] + 1.5288e-07 prot_P42126 [extracellular] → (2E)-decenoyl-CoA [peroxisome]. (reversible) (No1), encoded by HADHA and EHHADH and ECI1 and ECI2.
- (2E)-decenoyl-CoA [peroxisome] + 1.5288e-07 prot_P40939 [extracellular] + 1.5288e-07 prot_Q08426 [extracellular] + 1.5288e-07 prot_O75521 [extracellular] + 1.5288e-07 prot_P42126 [extracellular] → trans-3-decenoyl-CoA [peroxisome]. (No1), encoded by HADHA and EHHADH and ECI1 and ECI2.
- 6.4094e-05 prot_Q9NUI1 [extracellular] + pmet_HMR_3322 [peroxisome] → H+ [peroxisome] + NADH [peroxisome] + trans-3-decenoyl-CoA [peroxisome]. (No2), encoded by DECR2.
- 12.8601 prot_Q15067 [extracellular] + pmet_HMR_3321 [peroxisome] → 2-trans-4-cis-decadienoyl-CoA [peroxisome] + 2 H+ [peroxisome]. (No2), encoded by ACOX1.

Genes: ACOX3, ACOX1, HADHA, EHHADH, ECI1, ECI2, ACAA1, HSD17B4, MYO5B, DECR1, DECR2

Subsystem: Beta oxidation of di-unsaturated fatty acids (n-6) (peroxisomal)